Glycerolipid metabolism in Lactiplantibacillus plantarum
Subsystem of Lactobacillus plantarum strain 5-2 (Tjmoutinho/Lactobacillus), a genome-scale metabolic model of Lactiplantibacillus plantarum. It holds 3 reactions and 9 genes.
The model file names no subsystems; reactions are grouped by the subsystem or pathway that their identifiers have in BiGG, VMH, KEGG or MetaCyc, so a group may be only a fragment of its pathway.

reaction | equation | compartment | EC | gene rule | PMID
rxn00615_c: ATP:glycerol 3-phosphotransferase | ATP + Glycerol <-> ADP + H+ + Glycerol-3-phosphate | cytosol | 2.7.1.30 | 1590_._152_._peg_._332 or 1590_._152_._peg_._677 or 1590_._152_._peg_._678 | -
rxn00763_c: Glycerol:NAD+ oxidoreductase | NAD + Glycerol <-> NADH + H+ + D-Glyceraldehyde | cytosol | 1.1.1.-, 1.1.1.1, 1.1.1.21 | 1590_._152_._peg_._1423 or 1590_._152_._peg_._2498 or 1590_._152_._peg_._2645 or 1590_._152_._peg_._289 or 1590_._152_._peg_._3132 | -
rxn02235_c: propane-1,3-diol:NAD+ 1-oxidoreductase | NAD + 1,3-Propanediol <-> NADH + H+ + 3-Hydroxypropanal | cytosol | 1.1.1.202 | 1590_._152_._peg_._2644 or 1590_._152_._peg_._2644 | -

Genes: 1590_._152_._peg_._332, 1590_._152_._peg_._677, 1590_._152_._peg_._678, 1590_._152_._peg_._1423, 1590_._152_._peg_._2498, 1590_._152_._peg_._2645, 1590_._152_._peg_._289, 1590_._152_._peg_._3132, 1590_._152_._peg_._2644